One subsystem of KBase model GCF_000009745.1, a genome-scale metabolic model of Vibrio vulnificus YJ016: 76 reactions and 73 genes.
The model file names no subsystems; reactions are grouped by the subsystem or pathway that their identifiers have in BiGG, VMH, KEGG or MetaCyc, so a group may be only a fragment of its pathway.

- H+ [extracellular space] + Adenosine [extracellular space] <-> H+ [cytosol] + Adenosine [cytosol]. ADNt2r, encoded by BJE04_RS12765.
- H+ [extracellular space] + Fumarate [extracellular space] <-> H+ [cytosol] + Fumarate [cytosol]. Transport of dicarboxylates, extracellular (EC 2.A.56.-.-), encoded by BJE04_RS22980 and BJE04_RS23040 and BJE04_RS05550.
- Succinate [extracellular space] + H+ [extracellular space] <-> Succinate [cytosol] + H+ [cytosol]. Transport of succinate, extracellular (EC 2.A.56.-.-), encoded by BJE04_RS05550 and BJE04_RS23040 and BJE04_RS22980.
- H2O [cytosol] + ATP [cytosol] + L-methionine R-oxide [extracellular space] -> ADP [cytosol] + Phosphate [cytosol] + H+ [cytosol] + L-methionine R-oxide [cytosol]. L-methionine R-oxide transport via ABC system, encoded by BJE04_RS20560 and BJE04_RS04505 and BJE04_RS20570 and BJE04_RS04500.
- H2O [cytosol] + ATP [cytosol] + Pb [cytosol] -> ADP [cytosol] + Phosphate [cytosol] + H+ [cytosol] + Pb [extracellular space]. Lead (Pb+2) ABC transporter, encoded by BJE04_RS04820 and BJE04_RS11355.
- Glycine [extracellular space] + H+ [extracellular space] <-> Glycine [cytosol] + H+ [cytosol]. glycine transport in/out via proton symport (EC 2.A.3.1.-), encoded by BJE04_RS04035.
- Glycine [extracellular space] + Na+ [extracellular space] <-> Glycine [cytosol] + Na+ [cytosol]. glycine reversible transport via sodium symport, encoded by BJE04_RS09800.
- H2O [cytosol] + ATP [cytosol] + L-alanylglycine [extracellular space] -> ADP [cytosol] + Phosphate [cytosol] + H+ [cytosol] + L-alanylglycine [cytosol]. oligopeptide-transporting ATPase (EC 3.6.3.23, 3.A.1.5.-), encoded by (BJE04_RS15835 and BJE04_RS06085) or (BJE04_RS06565 and BJE04_RS23215 and BJE04_RS06075 and BJE04_RS01520) or (BJE04_RS23210 and BJE04_RS01530 and BJE04_RS06080) or BJE04_RS00520 or (BJE04_RS06065 and BJE04_RS06570 and BJE04_RS01525 and BJE04_RS16750).
- H+ [extracellular space] + Deoxyuridine [extracellular space] <-> H+ [cytosol] + Deoxyuridine [cytosol]. deoxyuridine transport in via proton symport, encoded by BJE04_RS12765.
- H2O [cytosol] + ATP [cytosol] + ala-L-Thr-L [extracellular space] -> ADP [cytosol] + Phosphate [cytosol] + H+ [cytosol] + ala-L-Thr-L [cytosol]. Dipeptide transport via ABC system (ala-thr) (EC 3.A.1.5.-), encoded by (BJE04_RS15835 and BJE04_RS06085) or (BJE04_RS06565 and BJE04_RS23215 and BJE04_RS06075 and BJE04_RS01520) or (BJE04_RS23210 and BJE04_RS01530 and BJE04_RS06080) or BJE04_RS00520 or (BJE04_RS06065 and BJE04_RS06570 and BJE04_RS01525 and BJE04_RS16750).
- PPi [cytosol] + H+ [cytosol] -> PPi [extracellular space] + H+ [extracellular space]. phosphate ABC transporter permease protein, encoded by BJE04_RS03005.
- H+ [extracellular space] + Putrescine [extracellular space] -> H+ [cytosol] + Putrescine [cytosol]. Transport of putrescine, extracellular, encoded by BJE04_RS16105.
- H2O [cytosol] + ATP [cytosol] + ala-L-glu-L [extracellular space] -> ADP [cytosol] + Phosphate [cytosol] + H+ [cytosol] + ala-L-glu-L [cytosol]. Dipeptide transport via ABC system (ala-glu) (EC 3.A.1.5.-), encoded by (BJE04_RS15835 and BJE04_RS06085) or (BJE04_RS06565 and BJE04_RS23215 and BJE04_RS06075 and BJE04_RS01520) or (BJE04_RS23210 and BJE04_RS01530 and BJE04_RS06080) or BJE04_RS00520 or (BJE04_RS06065 and BJE04_RS06570 and BJE04_RS01525 and BJE04_RS16750).
- Phosphoenolpyruvate [cytosol] + Salicin [extracellular space] <-> Pyruvate [cytosol] + Salicin-6P [cytosol]. salicin transport via PEP:Pyr PTS, encoded by BJE04_RS04970.
- H+ [extracellular space] + Inosine [extracellular space] <-> H+ [cytosol] + Inosine [cytosol]. INSt2r, encoded by BJE04_RS12765.
- H+ [extracellular space] + Cytidine [extracellular space] <-> H+ [cytosol] + Cytidine [cytosol]. Transport of cytidine, extracellular, encoded by BJE04_RS12765.
- H+ [extracellular space] + Glycerol-3-phosphate [extracellular space] <-> H+ [cytosol] + Glycerol-3-phosphate [cytosol]. glycerol-3-phosphate transport in via proton symport, encoded by BJE04_RS20245.
- H+ [extracellular space] + Thymidine [extracellular space] <-> H+ [cytosol] + Thymidine [cytosol]. Transport of thymidine, extracellular, encoded by BJE04_RS12765.
- H+ [extracellular space] + L-Leucine [extracellular space] <-> H+ [cytosol] + L-Leucine [cytosol]. Branched chain amino acid:H+ symporter (Leucine), encoded by BJE04_RS03425.
- H2O [cytosol] + ATP [cytosol] + Cys-Gly [extracellular space] -> ADP [cytosol] + Phosphate [cytosol] + H+ [cytosol] + Cys-Gly [cytosol]. oligopeptide-transporting ATPase (EC 3.6.3.23, 3.A.1.5.-), encoded by (BJE04_RS15835 and BJE04_RS06085) or (BJE04_RS06565 and BJE04_RS23215 and BJE04_RS06075 and BJE04_RS01520) or (BJE04_RS23210 and BJE04_RS01530 and BJE04_RS06080) or BJE04_RS00520 or (BJE04_RS06065 and BJE04_RS06570 and BJE04_RS01525 and BJE04_RS16750).
- NH3 [extracellular space] <-> NH3 [cytosol]. Ammonia transport via diffusion, encoded by BJE04_RS08350 and BJE04_RS13070.
- H2O [cytosol] + ATP [cytosol] + Gly-Met [extracellular space] -> ADP [cytosol] + Phosphate [cytosol] + H+ [cytosol] + Gly-Met [cytosol]. oligopeptide-transporting ATPase (EC 3.6.3.23, 3.A.1.5.-), encoded by (BJE04_RS15835 and BJE04_RS06085) or (BJE04_RS06565 and BJE04_RS23215 and BJE04_RS06075 and BJE04_RS01520) or (BJE04_RS23210 and BJE04_RS01530 and BJE04_RS06080) or BJE04_RS00520 or (BJE04_RS06065 and BJE04_RS06570 and BJE04_RS01525 and BJE04_RS16750).
- 2 Phosphate [cytosol] + D-glucose-6-phosphate [extracellular space] <-> 2 Phosphate [extracellular space] + D-glucose-6-phosphate [cytosol]. Glucose-6-phosphate transport via phosphate antiport, encoded by BJE04_RS20680.
- 0.5 O2 [cytosol] + 2.5 H+ [cytosol] + Ubiquinol-8 [cytosol] -> H2O [cytosol] + 2.5 H+ [extracellular space] + Ubiquinone-8 [cytosol]. cytochrome oxidase bo3 (ubiquinol-8: 2.5 protons), encoded by (BJE04_RS10905 and BJE04_RS10900) or BJE04_RS05210 or (BJE04_RS03105 and BJE04_RS03110) or (BJE04_RS07240 and BJE04_RS07245).
- H+ [extracellular space] + Deoxyadenosine [extracellular space] <-> H+ [cytosol] + Deoxyadenosine [cytosol]. Transport of deoxyadenosine, extracellular, encoded by BJE04_RS12765.
- H+ [extracellular space] + Palmitate [extracellular space] <-> H+ [cytosol] + Palmitate [cytosol]. Hexadecanoate transport via proton symport, encoded by BJE04_RS11640 and BJE04_RS21995 and BJE04_RS11635 and BJE04_RS19310.
- H2O [cytosol] + ATP [cytosol] + ala-L-asp-L [extracellular space] -> ADP [cytosol] + Phosphate [cytosol] + H+ [cytosol] + ala-L-asp-L [cytosol]. oligopeptide-transporting ATPase (EC 3.6.3.23, 3.A.1.5.-), encoded by (BJE04_RS15835 and BJE04_RS06085) or (BJE04_RS06565 and BJE04_RS23215 and BJE04_RS06075 and BJE04_RS01520) or (BJE04_RS23210 and BJE04_RS01530 and BJE04_RS06080) or BJE04_RS00520 or (BJE04_RS06065 and BJE04_RS06570 and BJE04_RS01525 and BJE04_RS16750).
- H+ [extracellular space] + Deoxycytidine [extracellular space] <-> H+ [cytosol] + Deoxycytidine [cytosol]. Transport of deoxycytidine, extracellular, encoded by BJE04_RS12765.
- H+ [extracellular space] + L-Isoleucine [extracellular space] <-> H+ [cytosol] + L-Isoleucine [cytosol]. Branched chain amino acid:H+ symporter (Isoleucine), encoded by BJE04_RS03425.
- H+ [extracellular space] + Melibiose [extracellular space] <-> H+ [cytosol] + Melibiose [cytosol]. melibiose transport in via symport, encoded by BJE04_RS16570.
- H2O [cytosol] + ATP [cytosol] + Gly-Phe [extracellular space] -> ADP [cytosol] + Phosphate [cytosol] + H+ [cytosol] + Gly-Phe [cytosol]. Gly-Phe ABC transporters (EC 3.A.1.5.-), encoded by (BJE04_RS15835 and BJE04_RS06085) or (BJE04_RS06565 and BJE04_RS23215 and BJE04_RS06075 and BJE04_RS01520) or (BJE04_RS23210 and BJE04_RS01530 and BJE04_RS06080) or BJE04_RS00520 or (BJE04_RS06065 and BJE04_RS06570 and BJE04_RS01525 and BJE04_RS16750).
- L-Serine [extracellular space] + H+ [extracellular space] <-> L-Serine [cytosol] + H+ [cytosol]. SERt2 (EC 2.A.42.-.-), encoded by BJE04_RS18365 and BJE04_RS09990.
- H2O [cytosol] + ATP [cytosol] + Ferrichrome [extracellular space] -> ADP [cytosol] + Phosphate [cytosol] + H+ [cytosol] + Ferrichrome [cytosol]. ferrichrome transport via ABC system, encoded by BJE04_RS22680.
- H2O [cytosol] + ATP [cytosol] + Gly-Cys [extracellular space] -> ADP [cytosol] + Phosphate [cytosol] + H+ [cytosol] + Gly-Cys [cytosol]. Gly-Cys ABC transporters (EC 3.A.1.5.-), encoded by (BJE04_RS15835 and BJE04_RS06085) or (BJE04_RS06565 and BJE04_RS23215 and BJE04_RS06075 and BJE04_RS01520) or (BJE04_RS23210 and BJE04_RS01530 and BJE04_RS06080) or BJE04_RS00520 or (BJE04_RS06065 and BJE04_RS06570 and BJE04_RS01525 and BJE04_RS16750).
- H+ [extracellular space] + Deoxyguanosine [extracellular space] <-> H+ [cytosol] + Deoxyguanosine [cytosol]. deoxyguanosine transport in via proton symport, encoded by BJE04_RS12765.
- H+ [extracellular space] + XAN [extracellular space] <-> H+ [cytosol] + XAN [cytosol]. Xanthine ion-coupled transport (EC 2.A.40.-.-), encoded by BJE04_RS01450.
- H2O [cytosol] + ATP [cytosol] + Gly-Gln [extracellular space] -> ADP [cytosol] + Phosphate [cytosol] + H+ [cytosol] + Gly-Gln [cytosol]. oligopeptide-transporting ATPase (EC 3.6.3.23, 3.A.1.5.-), encoded by (BJE04_RS15835 and BJE04_RS06085) or (BJE04_RS06565 and BJE04_RS23215 and BJE04_RS06075 and BJE04_RS01520) or (BJE04_RS23210 and BJE04_RS01530 and BJE04_RS06080) or BJE04_RS00520 or (BJE04_RS06065 and BJE04_RS06570 and BJE04_RS01525 and BJE04_RS16750).
- H+ [extracellular space] + Deoxyinosine [extracellular space] <-> H+ [cytosol] + Deoxyinosine [cytosol]. deoxyinosine transport in via proton symport, encoded by BJE04_RS12765.
- H2O [cytosol] + ATP [cytosol] + Vitamin B12r [extracellular space] -> ADP [cytosol] + Phosphate [cytosol] + H+ [cytosol] + Vitamin B12r [cytosol]. ATP phosphohydrolase (vitamin B12-importing) (EC 3.6.3.33), encoded by BJE04_RS07370 and BJE04_RS03285 and BJE04_RS07365.
- H+ [extracellular space] + Cytosine [extracellular space] <-> H+ [cytosol] + Cytosine [cytosol]. cytosine transport in via proton symport, encoded by BJE04_RS21540.
- H2O [cytosol] + ATP [cytosol] + Thyminose [extracellular space] -> ADP [cytosol] + Phosphate [cytosol] + H+ [cytosol] + Thyminose [cytosol]. monosaccharide-transporting ATPase (EC 3.6.3.17), encoded by BJE04_RS18485 and BJE04_RS18470 and BJE04_RS18480 and BJE04_RS18475.
- Phosphate [cytosol] + H+ [cytosol] -> Phosphate [extracellular space] + H+ [extracellular space]. Inorganic phosphate transporter (EC 2.A.20.-.-), encoded by BJE04_RS03005.
- L-Tryptophan [extracellular space] + H+ [extracellular space] <-> L-Tryptophan [cytosol] + H+ [cytosol]. L-tryptophan transport in via proton symport (EC 2.A.3.1.-), encoded by BJE04_RS21880.
- H2O [cytosol] + ATP [cytosol] + Gly-Tyr [extracellular space] -> ADP [cytosol] + Phosphate [cytosol] + H+ [cytosol] + Gly-Tyr [cytosol]. Gly-Try ABC transporters (EC 3.A.1.5.-), encoded by (BJE04_RS15835 and BJE04_RS06085) or (BJE04_RS06565 and BJE04_RS23215 and BJE04_RS06075 and BJE04_RS01520) or (BJE04_RS23210 and BJE04_RS01530 and BJE04_RS06080) or BJE04_RS00520 or (BJE04_RS06065 and BJE04_RS06570 and BJE04_RS01525 and BJE04_RS16750).
- H+ [cytosol] + Na+ [extracellular space] <-> H+ [extracellular space] + Na+ [cytosol]. Proton sodium antiport, encoded by BJE04_RS07150 or BJE04_RS06755 or BJE04_RS06755.
- H+ [extracellular space] + BET [extracellular space] <-> H+ [cytosol] + BET [cytosol]. Glycine betaine transport via proton symport, reversible (EC 2.A.1.6.-), encoded by BJE04_RS04035.
- H+ [extracellular space] + Myristic acid [extracellular space] <-> H+ [cytosol] + Myristic acid [cytosol]. Tetradecanoate transport via proton symport, encoded by BJE04_RS21995 and BJE04_RS11640 and BJE04_RS11635 and BJE04_RS19310.
- Co2+ [cytosol] <-> Co2+ [extracellular space]. cobalt transport in/out via permease (no H+), encoded by BJE04_RS12510.
- H2O [cytosol] + ATP [cytosol] + L-Methionine S-oxide [extracellular space] -> ADP [cytosol] + Phosphate [cytosol] + H+ [cytosol] + L-Methionine S-oxide [cytosol]. L-methionine S-oxide transport via ABC system, encoded by BJE04_RS20560 and BJE04_RS04500 and BJE04_RS04505 and BJE04_RS20570.
- H2O [cytosol] + ATP [cytosol] + Ala-Leu [extracellular space] -> ADP [cytosol] + Phosphate [cytosol] + H+ [cytosol] + Ala-Leu [cytosol]. oligopeptide-transporting ATPase (EC 3.6.3.23, 3.A.1.5.-), encoded by (BJE04_RS15835 and BJE04_RS06085) or (BJE04_RS06565 and BJE04_RS23215 and BJE04_RS06075 and BJE04_RS01520) or (BJE04_RS23210 and BJE04_RS01530 and BJE04_RS06080) or BJE04_RS00520 or (BJE04_RS06065 and BJE04_RS06570 and BJE04_RS01525 and BJE04_RS16750).
- H2O [cytosol] + ATP [cytosol] + Nitrate [extracellular space] -> ADP [cytosol] + Phosphate [cytosol] + H+ [cytosol] + Nitrate [cytosol]. nitrate-transporting ATPase (EC 3.6.3.26, 7.3.2.e), encoded by BJE04_RS09735.
- H2O [cytosol] + ATP [cytosol] + gly-asp-L [extracellular space] -> ADP [cytosol] + Phosphate [cytosol] + H+ [cytosol] + gly-asp-L [cytosol]. oligopeptide-transporting ATPase (EC 3.6.3.23), encoded by (BJE04_RS15835 and BJE04_RS06085) or (BJE04_RS06565 and BJE04_RS23215 and BJE04_RS06075 and BJE04_RS01520) or (BJE04_RS23210 and BJE04_RS01530 and BJE04_RS06080) or BJE04_RS00520 or (BJE04_RS06065 and BJE04_RS06570 and BJE04_RS01525 and BJE04_RS16750).
- H2O [cytosol] + ATP [cytosol] + gly-pro-L [extracellular space] -> ADP [cytosol] + Phosphate [cytosol] + H+ [cytosol] + gly-pro-L [cytosol]. Dipeptide transport via ABC system (gly-pro-L) (EC 3.A.1.5.-), encoded by (BJE04_RS15835 and BJE04_RS06085) or (BJE04_RS06565 and BJE04_RS23215 and BJE04_RS06075 and BJE04_RS01520) or (BJE04_RS23210 and BJE04_RS01530 and BJE04_RS06080) or BJE04_RS00520 or (BJE04_RS06065 and BJE04_RS06570 and BJE04_RS01525 and BJE04_RS16750).
- Sulfate [extracellular space] + H+ [extracellular space] <-> Sulfate [cytosol] + H+ [cytosol]. sulfate transport in via proton symport (EC 2.A.53.-.-), encoded by BJE04_RS23190 and BJE04_RS13165 and BJE04_RS06380.
- 0.5 O2 [cytosol] + 6 H+ [cytosol] + 2 Cytochrome c2+ [cytosol] <-> H2O [cytosol] + 4 H+ [extracellular space] + 2 Cytochrome c3+ [cytosol]. cytochrome-c oxidase (H+/e- = 2) (EC 1.9.3.1), encoded by BJE04_RS20930 and BJE04_RS20915 and BJE04_RS20925.
- H2O [cytosol] + ATP [cytosol] + D-Ribose [cytosol] -> ADP [cytosol] + Phosphate [cytosol] + H+ [cytosol] + D-Ribose [extracellular space]. D-ribose transport out via ABC system (EC 3.A.1.2.-), encoded by BJE04_RS18485 and BJE04_RS18470 and BJE04_RS18480 and BJE04_RS18475.
- H2O [cytosol] + ATP [cytosol] + Gly-Leu [extracellular space] -> ADP [cytosol] + Phosphate [cytosol] + H+ [cytosol] + Gly-Leu [cytosol]. Gly-Leu ABC transporters (EC 3.A.1.5.-), encoded by (BJE04_RS15835 and BJE04_RS06085) or (BJE04_RS06565 and BJE04_RS23215 and BJE04_RS06075 and BJE04_RS01520) or (BJE04_RS23210 and BJE04_RS01530 and BJE04_RS06080) or BJE04_RS00520 or (BJE04_RS06065 and BJE04_RS06570 and BJE04_RS01525 and BJE04_RS16750).
- H+ [extracellular space] + L-Tyrosine [extracellular space] <-> H+ [cytosol] + L-Tyrosine [cytosol]. TYRt6 (EC 2.A.3.1.-), encoded by BJE04_RS09840.
- O2 [extracellular space] <-> O2 [cytosol]. O2 transport via diffusion, no gene assigned.
- H2O [cytosol] + ATP [cytosol] + Vitamin B12 [extracellular space] -> ADP [cytosol] + Phosphate [cytosol] + H+ [cytosol] + Vitamin B12 [cytosol]. Vitamin ABC transport, encoded by BJE04_RS03285 and BJE04_RS07370 and BJE04_RS07365.
- H+ [extracellular space] + Choline [extracellular space] <-> H+ [cytosol] + Choline [cytosol]. choline transport via proton symport, encoded by BJE04_RS10075 or BJE04_RS04035.
- H2O [cytosol] + ATP [cytosol] + gly-glu-L [extracellular space] -> ADP [cytosol] + Phosphate [cytosol] + H+ [cytosol] + gly-glu-L [cytosol]. Dipeptide transport via ABC system (gly-glu), encoded by (BJE04_RS15835 and BJE04_RS06085) or (BJE04_RS06565 and BJE04_RS23215 and BJE04_RS06075 and BJE04_RS01520) or (BJE04_RS23210 and BJE04_RS01530 and BJE04_RS06080) or BJE04_RS00520 or (BJE04_RS06065 and BJE04_RS06570 and BJE04_RS01525 and BJE04_RS16750).
- H+ [extracellular space] + L-Valine [extracellular space] <-> H+ [cytosol] + L-Valine [cytosol]. L-valine transport in via proton symport, encoded by BJE04_RS03425.
- H2O [cytosol] + ATP [cytosol] + Ala-Gln [extracellular space] -> ADP [cytosol] + Phosphate [cytosol] + H+ [cytosol] + Ala-Gln [cytosol]. oligopeptide-transporting ATPase (EC 3.6.3.23, 3.A.1.5.-), encoded by (BJE04_RS15835 and BJE04_RS06085) or (BJE04_RS06565 and BJE04_RS23215 and BJE04_RS06075 and BJE04_RS01520) or (BJE04_RS23210 and BJE04_RS01530 and BJE04_RS06080) or BJE04_RS00520 or (BJE04_RS06065 and BJE04_RS06570 and BJE04_RS01525 and BJE04_RS16750).
- H+ [extracellular space] + Uracil [extracellular space] <-> H+ [cytosol] + Uracil [cytosol]. Uracil permease (EC 2.A.40.-.-), encoded by BJE04_RS11985.
- H2O [cytosol] + ATP [cytosol] + met-L-ala-L [extracellular space] -> ADP [cytosol] + Phosphate [cytosol] + H+ [cytosol] + met-L-ala-L [cytosol]. Dipeptide transport via ABC system (met-ala) (EC 3.A.1.5.-), encoded by (BJE04_RS15835 and BJE04_RS06085) or (BJE04_RS06565 and BJE04_RS23215 and BJE04_RS06075 and BJE04_RS01520) or (BJE04_RS23210 and BJE04_RS01530 and BJE04_RS06080) or BJE04_RS00520 or (BJE04_RS06065 and BJE04_RS06570 and BJE04_RS01525 and BJE04_RS16750).
- H2O [cytosol] + ATP [cytosol] + gly-asn-L [extracellular space] -> ADP [cytosol] + Phosphate [cytosol] + H+ [cytosol] + gly-asn-L [cytosol]. Dipeptide transport via ABC system (gly-asn) (EC 3.A.1.5.-), encoded by (BJE04_RS15835 and BJE04_RS06085) or (BJE04_RS06565 and BJE04_RS23215 and BJE04_RS06075 and BJE04_RS01520) or (BJE04_RS23210 and BJE04_RS01530 and BJE04_RS06080) or BJE04_RS00520 or (BJE04_RS06065 and BJE04_RS06570 and BJE04_RS01525 and BJE04_RS16750).
- H+ [extracellular space] + ocdca [extracellular space] <-> H+ [cytosol] + ocdca [cytosol]. Octadecanoate transport via proton symport, encoded by BJE04_RS21995 and BJE04_RS11635 and BJE04_RS11640 and BJE04_RS19310.
- H2O [cytosol] + ATP [cytosol] + Ala-His [extracellular space] -> ADP [cytosol] + Phosphate [cytosol] + H+ [cytosol] + Ala-His [cytosol]. oligopeptide-transporting ATPase (EC 3.6.3.23, 3.A.1.5.-), encoded by (BJE04_RS15835 and BJE04_RS06085) or (BJE04_RS06565 and BJE04_RS23215 and BJE04_RS06075 and BJE04_RS01520) or (BJE04_RS23210 and BJE04_RS01530 and BJE04_RS06080) or BJE04_RS00520 or (BJE04_RS06065 and BJE04_RS06570 and BJE04_RS01525 and BJE04_RS16750).
- CO2 [extracellular space] <-> CO2 [cytosol]. CO2 transporter via diffusion, no gene assigned.
- Cl- [extracellular space] -> Cl- [cytosol]. chlorideion transport out via diffusion, no gene assigned.
- 4-Hydroxy-benzylalcohol [cytosol] -> 4-Hydroxy-benzylalcohol [extracellular space]. transport of 4-hydroxybenzyl alcohol [extraorganism-cytosol](passive), no gene assigned.
- H2O [cytosol] + ATP [cytosol] + Cu2+ [extracellular space] -> ADP [cytosol] + Phosphate [cytosol] + Cu2+ [cytosol] + H+ [cytosol]. Copper transport via ABC system, encoded by BJE04_RS04820 and BJE04_RS08275 and BJE04_RS11355.
- H2O [cytosol] + ATP [cytosol] + Cu2+ [cytosol] -> ADP [cytosol] + Phosphate [cytosol] + Cu2+ [extracellular space] + H+ [cytosol]. Copper-transporting ATPase (EC 3.6.3.-, 3.6.3.4, 3.A.3.-.-), encoded by BJE04_RS04820 and BJE04_RS08275 and BJE04_RS11355.
- H2O [cytosol] + ATP [cytosol] + Mg [extracellular space] -> ADP [cytosol] + Phosphate [cytosol] + H+ [cytosol] + Mg [cytosol]. Mg2+-importing ATPase (EC 3.6.3.2, 7.2.2.m), no gene assigned.
- Mg [cytosol] <-> Mg [extracellular space]. magnesium transport in/out via permease (no H+) (EC 1.A.35.-.-), encoded by BJE04_RS12510.

Genes: BJE04_RS12765, BJE04_RS22980, BJE04_RS23040, BJE04_RS05550, BJE04_RS20560, BJE04_RS04505, BJE04_RS20570, BJE04_RS04500, BJE04_RS04820, BJE04_RS11355, BJE04_RS04035, BJE04_RS15835, BJE04_RS06085, BJE04_RS06565, BJE04_RS23215, BJE04_RS06075, BJE04_RS01520, BJE04_RS23210, BJE04_RS01530, BJE04_RS06080, BJE04_RS00520, BJE04_RS06065, BJE04_RS06570, BJE04_RS01525, BJE04_RS16750, BJE04_RS03005, BJE04_RS16105, BJE04_RS04970, BJE04_RS08275, BJE04_RS20245, BJE04_RS03425, BJE04_RS08350, BJE04_RS13070, BJE04_RS20680, BJE04_RS10905, BJE04_RS10900, BJE04_RS05210, BJE04_RS03105, BJE04_RS03110, BJE04_RS07240, BJE04_RS07245, BJE04_RS11640, BJE04_RS21995, BJE04_RS11635, BJE04_RS19310, BJE04_RS16570, BJE04_RS18365, BJE04_RS09990, BJE04_RS22680, BJE04_RS01450, BJE04_RS07370, BJE04_RS03285, BJE04_RS07365, BJE04_RS21540, BJE04_RS09800, BJE04_RS18485, BJE04_RS18470, BJE04_RS18480, BJE04_RS18475, BJE04_RS21880, BJE04_RS07150, BJE04_RS06755, BJE04_RS12510, BJE04_RS09735, BJE04_RS23190, BJE04_RS13165, BJE04_RS06380, BJE04_RS20930, BJE04_RS20915, BJE04_RS20925, BJE04_RS09840, BJE04_RS10075, BJE04_RS11985

Subsystem: Transport